Pathway: Metabolic pathways - Rhizobium rhododendri (part 3 of 8)
KEGG pathway rrho01100
Organism: Rhizobium rhododendri (Prokaryotes > Bacteria > Alphaproteobacteria > Rhizobium)
The steps and any description are KEGG's general ones. This genome's genes are matched to them by orthology.
Only part of this genome's gene assignments is listed here.

## Fatty acid biosynthesis, initiation (module M00082, complete in this genome)
Step 1: Acetyl-CoA <=> Malonyl-CoA. ATP + Acetyl-CoA + HCO3- <=> ADP + Orthophosphate + Malonyl-CoA (R00742, EC 6.4.1.2). Catalysed by acetyl-CoA carboxylase, biotin carboxylase subunit: accC (PR018_05095), PR018_06845; acetyl-CoA carboxylase carboxyl transferase subunit alpha: PR018_14095; acetyl-CoA carboxylase carboxyl transferase subunit beta: accD (PR018_15730); acetyl-CoA carboxylase biotin carboxyl carrier protein: accB (PR018_05100), PR018_06840; acetyl-CoA/propionyl-CoA/long-chain acyl-CoA carboxylase, biotin carboxylase, biotin carboxyl carrier protein: PR018_19720.
Step 2: Malonyl-CoA <=> Malonyl-[acyl-carrier protein]. Malonyl-CoA + Acyl-carrier protein <=> CoA + Malonyl-[acyl-carrier protein] (R01626, EC 2.3.1.39). Catalysed by [acyl-carrier-protein] S-malonyltransferase: fabD (PR018_04075).
Step 3: From the substrate of step 1: Acetyl-CoA <=> Acetyl-[acyl-carrier protein]. Reaction R01624.
Step 4: Acetyl-[acyl-carrier protein] + Malonyl-[acyl-carrier protein] <=> Acetoacetyl-[acp]. Reaction R04355 (fabB, fabF, PR018_08345, PR018_08350), as in step 1 of module M00083.
- Alternative to steps 3-4: Acetyl-CoA + Malonyl-[acyl-carrier protein] <=> Acetoacetyl-[acp]. Acetyl-CoA + Malonyl-[acyl-carrier protein] <=> Acetoacetyl-[acp] + CoA + CO2 (R10707, EC 2.3.1.180). Catalysed by 3-oxoacyl-[acyl-carrier-protein] synthase III: PR018_04485, PR018_20760.

## dTDP-L-Rha biosynthesis, Glc-1P => dTDP-L-Rha (module M00793, complete in this genome)
Step 1: D-Glucose 1-phosphate <=> dTDP-glucose. dTTP + D-Glucose 1-phosphate <=> Diphosphate + dTDP-glucose (R02328, EC 2.7.7.24). Catalysed by glucose-1-phosphate thymidylyltransferase: rfbA (PR018_22900).
Step 2: dTDP-glucose <=> dTDP-4-oxo-6-deoxy-D-glucose. dTDP-glucose <=> dTDP-4-oxo-6-deoxy-D-glucose + H2O (R06513, EC 4.2.1.46). Catalysed by dTDP-glucose 4,6-dehydratase: rfbB (PR018_22890).
Step 3: dTDP-4-oxo-6-deoxy-D-glucose <=> dTDP-4-dehydro-beta-L-rhamnose (R06514, EC 5.1.3.13). Catalysed by dTDP-4-dehydrorhamnose 3,5-epimerase: rfbC (PR018_22885).
Step 4: dTDP-4-dehydro-beta-L-rhamnose <=> dTDP-L-rhamnose. dTDP-L-rhamnose + NADP+ <=> dTDP-4-dehydro-beta-L-rhamnose + NADPH + H+ (R02777, EC 1.1.1.133). Catalysed by dTDP-4-dehydrorhamnose reductase: rfbD (PR018_22895).

## Lipoic acid biosynthesis, plants and bacteria, octanoyl-ACP => dihydrolipoyl-E2/H (module M00881, complete in this genome)
Step 1: Octanoyl-[acp] <=> [Lipoyl-carrier protein E2]-N6-octanoyl-L-lysine. Octanoyl-[acp] + Lipoyl-carrier protein E2 <=> [Lipoyl-carrier protein E2]-N6-octanoyl-L-lysine + Acyl-carrier protein (R12427, EC 2.3.1.181). Catalysed by lipoyl(octanoyl) transferase: lipB (PR018_07050).
Step 2: [Lipoyl-carrier protein E2]-N6-octanoyl-L-lysine <=> Enzyme N6-(dihydrolipoyl)lysine. [Lipoyl-carrier protein E2]-N6-octanoyl-L-lysine + [Fe-S] cluster scaffold protein carrying a [4Fe-4S]2+ cluster + 2 S-Adenosyl-L-methionine + 2 Reduced [2Fe-2S] ferredoxin + 8 H+ <=> Enzyme N6-(dihydrolipoyl)lysine + [Fe-S] cluster scaffold protein + 2 Hydrogen sulfide + 4 Fe2+ + 2 L-Methionine + 2 5'-Deoxyadenosine + 2 Oxidized [2Fe-2S] ferredoxin (R12423, EC 2.8.1.8). Catalysed by lipoyl synthase: lipA (PR018_06175).
Step 3: From the substrate of step 1: Octanoyl-[acp] <=> [Glycine cleavage system H]-N6-octanoyl-L-lysine. Octanoyl-[acp] + Glycine cleavage system H <=> [Glycine cleavage system H]-N6-octanoyl-L-lysine + Acyl-carrier protein (R12428, EC 2.3.1.181). Catalysed by lipoyl(octanoyl) transferase: lipB.
Step 4: [Glycine cleavage system H]-N6-octanoyl-L-lysine <=> Dihydrolipoylprotein. [Glycine cleavage system H]-N6-octanoyl-L-lysine + [Fe-S] cluster scaffold protein carrying a [4Fe-4S]2+ cluster + 2 S-Adenosyl-L-methionine + 2 Reduced [2Fe-2S] ferredoxin + 8 H+ <=> Dihydrolipoylprotein + [Fe-S] cluster scaffold protein + 2 Hydrogen sulfide + 4 Fe2+ + 2 L-Methionine + 2 5'-Deoxyadenosine + 2 Oxidized [2Fe-2S] ferredoxin (R12424, EC 2.8.1.8). Catalysed by lipoyl synthase: lipA.

## Guanine ribonucleotide degradation, GMP => Urate (module M00959, complete in this genome)
Step 1: GMP <=> Guanosine. GMP + H2O <=> Guanosine + Orthophosphate (R01227, EC 3.1.3.5). Catalysed by 5'-nucleotidase / UDP-sugar diphosphatase: PR018_11910.
Step 2: Guanosine <=> Guanine. Guanosine + Orthophosphate <=> Guanine + alpha-D-Ribose 1-phosphate (R02147, EC 2.4.2.1). Catalysed by purine-nucleoside phosphorylase: PR018_16170; purine-nucleoside/S-methyl-5'-thioadenosine phosphorylase / adenosine deaminase: pgeF.
Step 3: Guanine <=> Xanthine. Guanine + H2O <=> Xanthine + Ammonia (R01676, EC 3.5.4.3). Catalysed by guanine deaminase: guaD (PR018_10360), guaD (PR018_24625).
Step 4: Xanthine <=> Urate. Reaction R02103 (PR018_11425, PR018_22715, PR018_22845, PR018_11420, PR018_22720, PR018_22850, xdhA, xdhB, PR018_11415, PR018_22725, paoA), as in step 7 of module M00958.

## Serine biosynthesis, glycerate-3P => serine (module M00020, complete in this genome)
Step 1: 3-Phospho-D-glycerate <=> 3-Phosphonooxypyruvate. 3-Phospho-D-glycerate + NAD+ <=> 3-Phosphonooxypyruvate + NADH + H+ (R01513, EC 1.1.1.95). Catalysed by D-3-phosphoglycerate dehydrogenase / 2-oxoglutarate reductase: PR018_18390, serA (PR018_23670).
Step 2: 3-Phosphonooxypyruvate <=> O-Phospho-L-serine. O-Phospho-L-serine + 2-Oxoglutarate <=> 3-Phosphonooxypyruvate + L-Glutamate (R04173, EC 2.6.1.52). Catalysed by phosphoserine aminotransferase: PR018_23675.
Step 3: O-Phospho-L-serine <=> L-Serine. O-Phospho-L-serine + H2O <=> L-Serine + Orthophosphate (R00582, EC 3.1.3.3). Catalysed by phosphoserine phosphatase: serB (PR018_08775).

## Proline biosynthesis, glutamate => proline (module M00015, complete in this genome)
Step 1: L-Glutamate <=> L-Glutamyl 5-phosphate. ATP + L-Glutamate <=> ADP + L-Glutamyl 5-phosphate (R00239, EC 2.7.2.11). Catalysed by glutamate 5-kinase: proB (PR018_15385).
Step 2: L-Glutamyl 5-phosphate <=> L-Glutamate 5-semialdehyde. L-Glutamate 5-semialdehyde + Orthophosphate + NADP+ <=> L-Glutamyl 5-phosphate + NADPH + H+ (R03313, EC 1.2.1.41). Catalysed by glutamate-5-semialdehyde dehydrogenase: PR018_15390.
Step 3: L-Glutamate 5-semialdehyde <=> (S)-1-Pyrroline-5-carboxylate. L-Glutamate 5-semialdehyde <=> (S)-1-Pyrroline-5-carboxylate + H2O (R03314). Non-enzymatic.
Step 4: (S)-1-Pyrroline-5-carboxylate <=> L-Proline. L-Proline + NADP+ <=> (S)-1-Pyrroline-5-carboxylate + NADPH + H+ (R01251, EC 1.5.1.2). Catalysed by pyrroline-5-carboxylate reductase: PR018_09550, proC (PR018_09845).

## Propanoyl-CoA metabolism, propanoyl-CoA => succinyl-CoA (module M00741, complete in this genome)
Step 1: Propanoyl-CoA <=> (S)-Methylmalonyl-CoA. ATP + Propanoyl-CoA + HCO3- <=> ADP + Orthophosphate + (S)-Methylmalonyl-CoA (R01859, EC 6.4.1.3). Catalysed by propionyl-CoA carboxylase alpha subunit: PR018_07070; propionyl-CoA carboxylase beta subunit: PR018_07100; acetyl-CoA/propionyl-CoA/long-chain acyl-CoA carboxylase, biotin carboxylase, biotin carboxyl carrier protein: PR018_19720.
Step 2: (S)-Methylmalonyl-CoA <=> (R)-Methylmalonyl-CoA. (R)-Methylmalonyl-CoA <=> (S)-Methylmalonyl-CoA (R02765, EC 5.1.99.1). Catalysed by methylmalonyl-CoA/ethylmalonyl-CoA epimerase: mce (PR018_04855).
Step 3: (R)-Methylmalonyl-CoA <=> Succinyl-CoA (R00833, EC 5.4.99.2). Catalysed by methylmalonyl-CoA mutase: scpA (PR018_02870), PR018_02875.

## Betaine biosynthesis, choline => betaine (module M00555, complete in this genome)
Step 1: Choline <=> Betaine aldehyde. Choline + Acceptor <=> Betaine aldehyde + Reduced acceptor (R01025, EC 1.1.99.1). Catalysed by choline dehydrogenase: betA (PR018_02770).
Step 2: Betaine aldehyde <=> Betaine. Betaine aldehyde + NAD+ + H2O <=> Betaine + NADH + 2 H+ (R02565, EC 1.2.1.8). Catalysed by betaine-aldehyde dehydrogenase: betB (PR018_02785). Alternatively: Betaine aldehyde + NADP+ + H2O <=> Betaine + NADPH + 2 H+ (R02566, EC 1.2.1.8). Catalysed by betaine-aldehyde dehydrogenase: betB.

## Phosphatidylcholine (PC) biosynthesis, PE => PC (module M00091, complete in this genome)
Step 1: Phosphatidylethanolamine <=> Phosphatidyl-N-methylethanolamine. S-Adenosyl-L-methionine + Phosphatidylethanolamine <=> S-Adenosyl-L-homocysteine + Phosphatidyl-N-methylethanolamine (R02056, EC 2.1.1.17). Catalysed by phosphatidylethanolamine/phosphatidyl-N-methylethanolamine N-methyltransferase: PR018_17310.
Step 2: Phosphatidyl-N-methylethanolamine <=> Phosphatidyl-N-dimethylethanolamine. S-Adenosyl-L-methionine + Phosphatidyl-N-methylethanolamine <=> S-Adenosyl-L-homocysteine + Phosphatidyl-N-dimethylethanolamine (R03424, EC 2.1.1.71). Catalysed by phosphatidylethanolamine/phosphatidyl-N-methylethanolamine N-methyltransferase: PR018_17310.
Step 3: Phosphatidyl-N-dimethylethanolamine <=> Phosphatidylcholine. S-Adenosyl-L-methionine + Phosphatidyl-N-dimethylethanolamine <=> S-Adenosyl-L-homocysteine + Phosphatidylcholine (R01320, EC 2.1.1.71). Catalysed by phosphatidylethanolamine/phosphatidyl-N-methylethanolamine N-methyltransferase: PR018_17310.

## Phosphatidylethanolamine (PE) biosynthesis, PA => PS => PE (module M00093, complete in this genome)
Step 1: Phosphatidate <=> CDP-diacylglycerol. CTP + Phosphatidate <=> Diphosphate + CDP-diacylglycerol (R01799, EC 2.7.7.41). Catalysed by phosphatidate cytidylyltransferase: PR018_06065.
Step 2: CDP-diacylglycerol <=> Phosphatidylserine. CDP-diacylglycerol + L-Serine <=> CMP + Phosphatidylserine (R01800, EC 2.7.8.8). Catalysed by CDP-diacylglycerol---serine O-phosphatidyltransferase: pssA (PR018_03925).
Step 3: Phosphatidylserine <=> Phosphatidylethanolamine. Phosphatidylserine <=> Phosphatidylethanolamine + CO2 (R02055, EC 4.1.1.65). Catalysed by phosphatidylserine decarboxylase: PR018_03930.

## Arginine biosynthesis, ornithine => arginine (module M00844, complete in this genome)
Step 1: Carbamoyl phosphate + L-Ornithine <=> L-Citrulline. Carbamoyl phosphate + L-Ornithine <=> Orthophosphate + L-Citrulline (R01398, EC 2.1.3.3). Catalysed by ornithine carbamoyltransferase: argF (PR018_00645).
Step 2: L-Citrulline + L-Aspartate <=> N-(L-Arginino)succinate. ATP + L-Citrulline + L-Aspartate <=> AMP + Diphosphate + N-(L-Arginino)succinate (R01954, EC 6.3.4.5). Catalysed by argininosuccinate synthase: PR018_14510.
Step 3: N-(L-Arginino)succinate <=> L-Arginine + Fumarate. N-(L-Arginino)succinate <=> Fumarate + L-Arginine (R01086, EC 4.3.2.1). Catalysed by argininosuccinate lyase: argH (PR018_13935).

## UDP-QuiNAc biosynthesis, UDP-GlcNAc => UDP-QuiNAc (module M01009, complete in this genome)
Step 1: UDP-N-acetyl-alpha-D-glucosamine <=> UDP-2-acetamido-4-dehydro-2,6-dideoxyglucose. UDP-N-acetyl-alpha-D-glucosamine <=> UDP-2-acetamido-4-dehydro-2,6-dideoxyglucose + H2O (R10266, EC 4.2.1.135). Catalysed by UDP-N-acetylglucosamine 4,6-dehydratase: PR018_16915, PR018_19400.
Step 2: UDP-2-acetamido-4-dehydro-2,6-dideoxyglucose <=> UDP-2-acetamido-2,6-dideoxy-alpha-D-glucose. UDP-2-acetamido-4-dehydro-2,6-dideoxyglucose + NADPH + H+ <=> UDP-2-acetamido-2,6-dideoxy-alpha-D-glucose + NADP+ (R12556, EC 1.1.1.426). Catalysed by UDP-N-acetyl-alpha-D-quinovosamine dehydrogenase: PR018_17775. Alternatively: UDP-2-acetamido-4-dehydro-2,6-dideoxyglucose + NADH + H+ <=> UDP-2-acetamido-2,6-dideoxy-alpha-D-glucose + NAD+ (R12760, EC 1.1.1.426). Catalysed by UDP-N-acetyl-alpha-D-quinovosamine dehydrogenase: PR018_17775.

## Cysteine biosynthesis, serine => cysteine (module M00021, complete in this genome)
Step 1: L-Serine <=> O-Acetyl-L-serine. L-Serine + Acetyl-CoA <=> O-Acetyl-L-serine + CoA (R00586, EC 2.3.1.30). Catalysed by serine O-acetyltransferase: cysE (PR018_05990), PR018_23485.
Step 2: O-Acetyl-L-serine + Hydrogen sulfide <=> L-Cysteine. O-Acetyl-L-serine + Hydrogen sulfide <=> L-Cysteine + Acetate (R00897, EC 2.5.1.47). Catalysed by cysteine synthase: PR018_05830, cysK (PR018_17345).

## C10-C20 isoprenoid biosynthesis, bacteria (module M00364, complete in this genome)
Step 1: Dimethylallyl diphosphate + Isopentenyl diphosphate <=> Geranyl diphosphate. Dimethylallyl diphosphate + Isopentenyl diphosphate <=> Diphosphate + Geranyl diphosphate (R01658, EC 2.5.1.1). Catalysed by farnesyl diphosphate synthase: PR018_15070.
Step 2: Geranyl diphosphate + Isopentenyl diphosphate <=> trans,trans-Farnesyl diphosphate. Geranyl diphosphate + Isopentenyl diphosphate <=> Diphosphate + trans,trans-Farnesyl diphosphate (R02003, EC 2.5.1.10). Catalysed by farnesyl diphosphate synthase: PR018_15070.
Step 3: trans,trans-Farnesyl diphosphate + Isopentenyl diphosphate <=> Geranylgeranyl diphosphate. Reaction R02061.

## Polyamine biosynthesis, arginine => ornithine => putrescine (module M00134, complete in this genome)
Step 1: L-Arginine <=> L-Ornithine. L-Arginine + H2O <=> L-Ornithine + Urea (R00551, EC 3.5.3.1). Catalysed by arginase: rocF (PR018_14240).
Step 2: L-Ornithine <=> Putrescine. L-Ornithine <=> Putrescine + CO2 (R00670, EC 4.1.1.17). Catalysed by ornithine decarboxylase: odc2 (PR018_12305).

## Glutathione biosynthesis, glutamate => glutathione (module M00118, complete in this genome)
Step 1: L-Glutamate <=> gamma-L-Glutamyl-L-cysteine. ATP + L-Glutamate + L-Cysteine <=> ADP + Orthophosphate + gamma-L-Glutamyl-L-cysteine (R00894, EC 6.3.2.2). Catalysed by glutamate---cysteine ligase: PR018_01555.
Step 2: gamma-L-Glutamyl-L-cysteine <=> Glutathione. ATP + gamma-L-Glutamyl-L-cysteine + Glycine <=> ADP + Orthophosphate + Glutathione (R00497, EC 6.3.2.3). Catalysed by glutathione synthase: gshB (PR018_17335).

## CAM (Crassulacean acid metabolism), light (module M00169, complete in this genome)
Step 1: (S)-Malate <=> Pyruvate + CO2. (S)-Malate + NADP+ <=> Pyruvate + CO2 + NADPH + H+ (R00216, EC 1.1.1.40). Catalysed by malate dehydrogenase (oxaloacetate-decarboxylating)(NADP+): PR018_07640.
Step 2: Pyruvate <=> Phosphoenolpyruvate. ATP + Pyruvate + Orthophosphate <=> AMP + Phosphoenolpyruvate + Diphosphate (R00206, EC 2.7.9.1). Catalysed by pyruvate, orthophosphate dikinase: ppdK (PR018_02495).

## Glycogen degradation, glycogen => glucose-6P (module M00855, complete in this genome)
Step 1: Starch <=> D-Glucose 1-phosphate. Starch + Orthophosphate <=> Amylose + D-Glucose 1-phosphate (R02111, EC 2.4.1.1). Catalysed by glycogen phosphorylase: PR018_12130; 4-alpha-glucanotransferase: malQ (PR018_06825); glycogen debranching enzyme: glgX (PR018_12155).
Step 2: D-Glucose 1-phosphate <=> D-Glucose 6-phosphate (R08639, EC 5.4.2.2). Catalysed by phosphoglucomutase: PR018_12150.

## Proline degradation, proline => glutamate (module M00970, complete in this genome)
Step 1: L-Proline <=> (S)-1-Pyrroline-5-carboxylate. L-Proline + Quinone <=> (S)-1-Pyrroline-5-carboxylate + Hydroquinone (R01253, EC 1.5.5.2). Catalysed by RHH-type transcriptional regulator, proline utilization regulon repressor / proline dehydrogenase / delta 1-pyrroline-5-carboxylate dehydrogenase: putA (PR018_15130).
Step 2: (S)-1-Pyrroline-5-carboxylate <=> L-Glutamate 5-semialdehyde. L-Glutamate 5-semialdehyde <=> (S)-1-Pyrroline-5-carboxylate + H2O (R03314). Non-enzymatic.
Step 3: L-Glutamate 5-semialdehyde <=> L-Glutamate. L-Glutamate 5-semialdehyde + NADP+ + H2O <=> L-Glutamate + NADPH + H+ (R13148, EC 1.2.1.88). Catalysed by RHH-type transcriptional regulator, proline utilization regulon repressor / proline dehydrogenase / delta 1-pyrroline-5-carboxylate dehydrogenase: putA.

## UDP-GlcA/GalA biosynthesis, UDP-Glc => UDP-GlcA => UDP-GalA (module M00999, complete in this genome)
Step 1: UDP-glucose <=> UDP-glucuronate. UDP-glucose + H2O + 2 NAD+ <=> UDP-glucuronate + 2 NADH + 2 H+ (R00286, EC 1.1.1.22). Catalysed by UDPglucose 6-dehydrogenase: PR018_12665.
Step 2: UDP-glucuronate <=> UDP-D-galacturonate (R01385, EC 5.1.3.6). Catalysed by UDP-glucuronate 4-epimerase: PR018_11055.

## UDP-Galf biosynthesis, UDP-Glc => UDP-Galf (module M01004, complete in this genome)
Step 1: UDP-glucose <=> UDP-alpha-D-galactose (R00291, EC 5.1.3.2). Catalysed by UDP-glucose 4-epimerase: galE (PR018_00865), galE (PR018_15235).
Step 2: UDP-alpha-D-galactose <=> UDP-alpha-D-galactofuranose (R00505, EC 5.4.99.9). Catalysed by UDP-galactopyranose mutase: glf (PR018_08490).

## beta-Oxidation (module M00087, partly present)
Step 1: Palmitoyl-CoA <=> trans-Hexadec-2-enoyl-CoA. Palmitoyl-CoA + FAD <=> trans-Hexadec-2-enoyl-CoA + FADH2 (R01279, EC 1.3.8.7). Catalysed by acyl-CoA dehydrogenase: PR018_11310, PR018_14870.
Step 2: trans-Hexadec-2-enoyl-CoA <=> (S)-3-Hydroxyhexadecanoyl-CoA. (S)-3-Hydroxyhexadecanoyl-CoA <=> trans-Hexadec-2-enoyl-CoA + H2O (R04738, EC 4.2.1.17). Catalysed by enoyl-CoA hydratase: PR018_17865; 3-hydroxyacyl-CoA dehydrogenase / enoyl-CoA hydratase / 3-hydroxybutyryl-CoA epimerase: PR018_00830.
Step 3: (S)-3-Hydroxyhexadecanoyl-CoA <=> 3-Oxopalmitoyl-CoA. (S)-3-Hydroxyhexadecanoyl-CoA + NAD+ <=> 3-Oxopalmitoyl-CoA + NADH + H+ (R04737, EC 1.1.1.35). Catalysed by 3-hydroxyacyl-CoA dehydrogenase / enoyl-CoA hydratase / 3-hydroxybutyryl-CoA epimerase: PR018_00830; 3-hydroxyacyl-CoA dehydrogenase: PR018_11330.
Step 4: 3-Oxopalmitoyl-CoA <=> Tetradecanoyl-CoA + Acetyl-CoA. Reaction R03991.
Step 5: Tetradecanoyl-CoA <=> trans-Tetradec-2-enoyl-CoA. Tetradecanoyl-CoA + FAD <=> trans-Tetradec-2-enoyl-CoA + FADH2 (R03990, EC 1.3.8.7). Catalysed by acyl-CoA dehydrogenase: PR018_11310, PR018_14870.
Step 6: trans-Tetradec-2-enoyl-CoA <=> (S)-3-Hydroxytetradecanoyl-CoA. (S)-3-Hydroxytetradecanoyl-CoA <=> trans-Tetradec-2-enoyl-CoA + H2O (R04740, EC 4.2.1.17). Catalysed by enoyl-CoA hydratase: PR018_17865; 3-hydroxyacyl-CoA dehydrogenase / enoyl-CoA hydratase / 3-hydroxybutyryl-CoA epimerase: PR018_00830.
Step 7: (S)-3-Hydroxytetradecanoyl-CoA <=> 3-Oxotetradecanoyl-CoA. (S)-3-Hydroxytetradecanoyl-CoA + NAD+ <=> 3-Oxotetradecanoyl-CoA + NADH (R04739, EC 1.1.1.35). Catalysed by 3-hydroxyacyl-CoA dehydrogenase / enoyl-CoA hydratase / 3-hydroxybutyryl-CoA epimerase: PR018_00830; 3-hydroxyacyl-CoA dehydrogenase: PR018_11330.
Step 8: 3-Oxotetradecanoyl-CoA <=> Lauroyl-CoA + Acetyl-CoA. Reaction R03858.
Step 9: Lauroyl-CoA <=> 2-trans-Dodecenoyl-CoA. Lauroyl-CoA + FAD <=> 2-trans-Dodecenoyl-CoA + FADH2 (R03857, EC 1.3.8.7). Catalysed by acyl-CoA dehydrogenase: PR018_11310, PR018_14870.
Step 10: 2-trans-Dodecenoyl-CoA <=> (S)-3-Hydroxydodecanoyl-CoA. (S)-3-Hydroxydodecanoyl-CoA <=> 2-trans-Dodecenoyl-CoA + H2O (R04170, EC 4.2.1.17). Catalysed by enoyl-CoA hydratase: PR018_17865; 3-hydroxyacyl-CoA dehydrogenase / enoyl-CoA hydratase / 3-hydroxybutyryl-CoA epimerase: PR018_00830.
Step 11: (S)-3-Hydroxydodecanoyl-CoA <=> 3-Oxododecanoyl-CoA. (S)-3-Hydroxydodecanoyl-CoA + NAD+ <=> 3-Oxododecanoyl-CoA + NADH + H+ (R04741, EC 1.1.1.35). Catalysed by 3-hydroxyacyl-CoA dehydrogenase / enoyl-CoA hydratase / 3-hydroxybutyryl-CoA epimerase: PR018_00830; 3-hydroxyacyl-CoA dehydrogenase: PR018_11330.
Step 12: 3-Oxododecanoyl-CoA <=> Decanoyl-CoA + Acetyl-CoA. Reaction R04742.
Step 13: Decanoyl-CoA <=> trans-Dec-2-enoyl-CoA. Decanoyl-CoA + FAD <=> trans-Dec-2-enoyl-CoA + FADH2 (R04754, EC 1.3.8.7). Catalysed by acyl-CoA dehydrogenase: PR018_11310, PR018_14870.
Step 14: trans-Dec-2-enoyl-CoA <=> (S)-Hydroxydecanoyl-CoA. (S)-Hydroxydecanoyl-CoA <=> trans-Dec-2-enoyl-CoA + H2O (R04744, EC 4.2.1.17). Catalysed by enoyl-CoA hydratase: PR018_17865; 3-hydroxyacyl-CoA dehydrogenase / enoyl-CoA hydratase / 3-hydroxybutyryl-CoA epimerase: PR018_00830.
Step 15: (S)-Hydroxydecanoyl-CoA <=> 3-Oxodecanoyl-CoA. (S)-Hydroxydecanoyl-CoA + NAD+ <=> 3-Oxodecanoyl-CoA + NADH + H+ (R04743, EC 1.1.1.35). Catalysed by 3-hydroxyacyl-CoA dehydrogenase: PR018_11330.
Step 16: 3-Oxodecanoyl-CoA <=> Octanoyl-CoA + Acetyl-CoA. Reaction R03778.
Step 17: Octanoyl-CoA <=> trans-Oct-2-enoyl-CoA. Octanoyl-CoA + FAD <=> trans-Oct-2-enoyl-CoA + FADH2 (R03777, EC 1.3.8.7). Catalysed by acyl-CoA dehydrogenase: PR018_11310, PR018_14870.
Step 18: trans-Oct-2-enoyl-CoA <=> (S)-3-Hydroxyoctanoyl-CoA. (S)-3-Hydroxyoctanoyl-CoA <=> trans-Oct-2-enoyl-CoA + H2O (R04746, EC 4.2.1.17). Catalysed by enoyl-CoA hydratase: PR018_17865; 3-hydroxyacyl-CoA dehydrogenase / enoyl-CoA hydratase / 3-hydroxybutyryl-CoA epimerase: PR018_00830.
Step 19: (S)-3-Hydroxyoctanoyl-CoA <=> 3-Oxooctanoyl-CoA. (S)-3-Hydroxyoctanoyl-CoA + NAD+ <=> 3-Oxooctanoyl-CoA + NADH + H+ (R04745, EC 1.1.1.35). Catalysed by 3-hydroxyacyl-CoA dehydrogenase / enoyl-CoA hydratase / 3-hydroxybutyryl-CoA epimerase: PR018_00830; 3-hydroxyacyl-CoA dehydrogenase: PR018_11330.
Step 20: 3-Oxooctanoyl-CoA <=> Hexanoyl-CoA + Acetyl-CoA. Reaction R04747.
Step 21: Hexanoyl-CoA <=> trans-Hex-2-enoyl-CoA. Hexanoyl-CoA + FAD <=> trans-Hex-2-enoyl-CoA + FADH2 (R04751, EC 1.3.8.7). Catalysed by acyl-CoA dehydrogenase: PR018_11310, PR018_14870.
Step 22: trans-Hex-2-enoyl-CoA <=> (S)-Hydroxyhexanoyl-CoA. (S)-Hydroxyhexanoyl-CoA <=> trans-Hex-2-enoyl-CoA + H2O (R04749, EC 4.2.1.17). Catalysed by enoyl-CoA hydratase: PR018_17865; 3-hydroxyacyl-CoA dehydrogenase / enoyl-CoA hydratase / 3-hydroxybutyryl-CoA epimerase: PR018_00830.
Step 23: (S)-Hydroxyhexanoyl-CoA <=> 3-Oxohexanoyl-CoA. (S)-Hydroxyhexanoyl-CoA + NAD+ <=> 3-Oxohexanoyl-CoA + NADH + H+ (R04748, EC 1.1.1.35). Catalysed by 3-hydroxyacyl-CoA dehydrogenase / enoyl-CoA hydratase / 3-hydroxybutyryl-CoA epimerase: PR018_00830; 3-hydroxyacyl-CoA dehydrogenase: PR018_11330.
Step 24: 3-Oxohexanoyl-CoA <=> Butanoyl-CoA + Acetyl-CoA. Acetyl-CoA + Butanoyl-CoA <=> CoA + 3-Oxohexanoyl-CoA (R01177, EC 2.3.1.9). Catalysed by acetyl-CoA C-acetyltransferase: PR018_00825, PR018_15035.
Step 25: Butanoyl-CoA <=> Crotonoyl-CoA. Butanoyl-CoA + FAD <=> FADH2 + Crotonoyl-CoA (R01175, EC 1.3.8.7). Catalysed by acyl-CoA dehydrogenase: PR018_11310, PR018_14870.
Step 26: Crotonoyl-CoA <=> (S)-3-Hydroxybutanoyl-CoA. (S)-3-Hydroxybutanoyl-CoA <=> Crotonoyl-CoA + H2O (R03026, EC 4.2.1.17). Catalysed by enoyl-CoA hydratase: PR018_17865; 3-hydroxyacyl-CoA dehydrogenase / enoyl-CoA hydratase / 3-hydroxybutyryl-CoA epimerase: PR018_00830.
Step 27: (S)-3-Hydroxybutanoyl-CoA <=> Acetoacetyl-CoA. (S)-3-Hydroxybutanoyl-CoA + NAD+ <=> Acetoacetyl-CoA + NADH + H+ (R01975, EC 1.1.1.35). Catalysed by 3-hydroxyacyl-CoA dehydrogenase / enoyl-CoA hydratase / 3-hydroxybutyryl-CoA epimerase: PR018_00830; 3-hydroxyacyl-CoA dehydrogenase: PR018_11330.
Step 28: Acetoacetyl-CoA <=> Acetyl-CoA. 2 Acetyl-CoA <=> CoA + Acetoacetyl-CoA (R00238, EC 2.3.1.9). Catalysed by acetyl-CoA C-acetyltransferase: PR018_00825, PR018_15035.

## Tetrahydrofolate biosynthesis, GTP => THF (module M00126, partly present)
Step 1: GTP <=> Formamidopyrimidine nucleoside triphosphate. Reaction R00428 (folE), as in step 1 of module M00988.
Step 2: Formamidopyrimidine nucleoside triphosphate <=> 2,5-Diaminopyrimidine nucleoside triphosphate. Reaction R05046 (folE), as in step 2 of module M00988.
Step 3: 2,5-Diaminopyrimidine nucleoside triphosphate <=> 2,5-Diamino-6-(5'-triphosphoryl-3',4'-trihydroxy-2'-oxopentyl)-amino-4-oxopyrimidine. Reaction R05048 (folE), as in step 3 of module M00988.
Step 4: 2,5-Diamino-6-(5'-triphosphoryl-3',4'-trihydroxy-2'-oxopentyl)-amino-4-oxopyrimidine <=> 7,8-Dihydroneopterin 3'-triphosphate. Reaction R04639 (folE), as in step 4 of module M00988.
Step 5: 7,8-Dihydroneopterin 3'-triphosphate <=> Dihydroneopterin phosphate. Reaction R04638.
Step 6: Dihydroneopterin phosphate <=> 7,8-Dihydroneopterin. Reaction R04621.
Step 7: 7,8-Dihydroneopterin <=> 6-(Hydroxymethyl)-7,8-dihydropterin. 7,8-Dihydroneopterin <=> Glycolaldehyde + 6-(Hydroxymethyl)-7,8-dihydropterin (R03504, EC 4.1.2.25). Catalysed by 7,8-dihydroneopterin aldolase/epimerase/oxygenase: folB (PR018_07510).
Step 8: 6-(Hydroxymethyl)-7,8-dihydropterin <=> 6-Hydroxymethyl-7,8-dihydropterin diphosphate. ATP + 6-(Hydroxymethyl)-7,8-dihydropterin <=> AMP + 6-Hydroxymethyl-7,8-dihydropterin diphosphate (R03503, EC 2.7.6.3). Catalysed by 2-amino-4-hydroxy-6-hydroxymethyldihydropteridine diphosphokinase: folK (PR018_07505).
Step 9: From the product of step 7: 6-(Hydroxymethyl)-7,8-dihydropterin <=> Dihydropteroate. 6-(Hydroxymethyl)-7,8-dihydropterin + 4-Aminobenzoate <=> Dihydropteroate + H2O (R03066, EC 2.5.1.15). Catalysed by dihydropteroate synthase: folP (PR018_07515).
Step 10: From the product of step 8: 6-Hydroxymethyl-7,8-dihydropterin diphosphate <=> Dihydropteroate. 6-Hydroxymethyl-7,8-dihydropterin diphosphate + 4-Aminobenzoate <=> Diphosphate + Dihydropteroate (R03067, EC 2.5.1.15). Catalysed by dihydropteroate synthase: folP.
Step 11: Dihydropteroate <=> Dihydrofolate. ATP + Dihydropteroate + L-Glutamate <=> ADP + Orthophosphate + Dihydrofolate (R02237, EC 6.3.2.12, 6.3.2.17). Catalysed by dihydrofolate synthase / folylpolyglutamate synthase: PR018_15735.
Step 12: Dihydrofolate <=> Tetrahydrofolate. Tetrahydrofolate + NAD+ <=> Dihydrofolate + NADH + H+ (R00936, EC 1.5.1.3). Catalysed by dihydrofolate reductase: PR018_08800. Alternatively: Tetrahydrofolate + NADP+ <=> Dihydrofolate + NADPH + H+ (R00939, EC 1.5.1.3). Catalysed by dihydrofolate reductase: PR018_08800.

## Reductive pentose phosphate cycle (Calvin cycle) (module M00165, partly present)
Step 1: CO2 + D-Ribulose 1,5-bisphosphate <=> 3-Phospho-D-glycerate. Reaction R00024.
Step 2: 3-Phospho-D-glycerate <=> 3-Phospho-D-glyceroyl phosphate. Reaction R01512 (PR018_11630), as in step 3 of module M00002.
Step 3: 3-Phospho-D-glyceroyl phosphate <=> D-Glyceraldehyde 3-phosphate. Reaction R01061 (gap), as in step 2 of module M00002.
Step 4: D-Glyceraldehyde 3-phosphate <=> Glycerone phosphate. Reaction R01015 (tpiA), as in step 1 of module M00002.
Step 5: D-Glyceraldehyde 3-phosphate + Glycerone phosphate <=> D-Fructose 1,6-bisphosphate. D-Fructose 1,6-bisphosphate <=> Glycerone phosphate + D-Glyceraldehyde 3-phosphate (R01068, EC 4.1.2.13). Catalysed by fructose-bisphosphate aldolase, class I: PR018_11635.
Step 6: D-Fructose 1,6-bisphosphate <=> D-Fructose 6-phosphate. Reaction R00762.
Step 7: D-Fructose 6-phosphate + D-Glyceraldehyde 3-phosphate <=> D-Erythrose 4-phosphate + D-Xylulose 5-phosphate. Reaction R01067 (tkt), as in step 8 of module M00004.
Step 8: D-Erythrose 4-phosphate + Glycerone phosphate <=> Sedoheptulose 1,7-bisphosphate. Sedoheptulose 1,7-bisphosphate <=> Glycerone phosphate + D-Erythrose 4-phosphate (R01829, EC 4.1.2.13). Catalysed by fructose-bisphosphate aldolase, class I: PR018_11635.
Step 9: From the product of step 7: D-Erythrose 4-phosphate + D-Fructose 6-phosphate <=> Sedoheptulose 7-phosphate + D-Glyceraldehyde 3-phosphate. Reaction R08575 (tal), as in step 7 of module M00004.
Step 10: From the product of step 8: Sedoheptulose 1,7-bisphosphate <=> Sedoheptulose 7-phosphate. Reaction R01845.
Step 11: Sedoheptulose 7-phosphate + D-Glyceraldehyde 3-phosphate <=> D-Ribose 5-phosphate + D-Xylulose 5-phosphate. Reaction R01641 (tkt), as in step 6 of module M00004.
Step 12: D-Ribose 5-phosphate <=> D-Ribulose 5-phosphate. Reaction R01056 (rpiA), as in step 5 of module M00004.
Step 13: From the product of step 11: D-Xylulose 5-phosphate <=> D-Ribulose 5-phosphate. Reaction R01529 (rpe, PR018_18100), as in step 4 of module M00004.
Step 14: D-Ribulose 5-phosphate <=> D-Ribulose 1,5-bisphosphate. Reaction R01523.

## Cobalamin biosynthesis, anaerobic, uroporphyrinogen III => sirohydrochlorin => cobyrinate a,c-diamide (module M00924, partly present)
Step 1: Uroporphyrinogen III <=> Precorrin 2. Reaction R03194 (cysG, cobA), as in step 1 of module M00925.
Step 2: Precorrin 2 <=> Sirohydrochlorin. Precorrin 2 + NAD+ <=> Sirohydrochlorin + NADH + H+ (R03947, EC 1.3.1.76). Catalysed by uroporphyrin-III C-methyltransferase / precorrin-2 dehydrogenase / sirohydrochlorin ferrochelatase: cysG.
Step 3: Sirohydrochlorin <=> Cobalt-sirohydrochlorin. Reaction R05807.
Step 4: Cobalt-sirohydrochlorin <=> Cobalt-factor III. Cobalt-sirohydrochlorin + S-Adenosyl-L-methionine <=> Cobalt-factor III + S-Adenosyl-L-homocysteine (R05808, EC 2.1.1.151). Catalysed by precorrin-2/cobalt-factor-2 C20-methyltransferase: PR018_17445.
Step 5: Cobalt-factor III <=> Cobalt-precorrin 4. S-Adenosyl-L-methionine + Cobalt-factor III + Reduced acceptor <=> S-Adenosyl-L-homocysteine + Cobalt-precorrin 4 + Acceptor (R11580, EC 2.1.1.272). Catalysed by precorrin-3B C17-methyltransferase / cobalt-factor III methyltransferase: PR018_08405, PR018_17450.
Step 6: Cobalt-precorrin 4 <=> Cobalt-precorrin 5A. Cobalt-precorrin 4 + S-Adenosyl-L-methionine <=> Cobalt-precorrin 5A + S-Adenosyl-L-homocysteine (R05810, EC 2.1.1.271). Catalysed by precorrin-4/cobalt-precorrin-4 C11-methyltransferase: cobM.
Step 7: Cobalt-precorrin 5A <=> Cobalt-precorrin 5B. Reaction R07772.
Step 8: Cobalt-precorrin 5B <=> Cobalt-precorrin 6. Reaction R07773.
Step 9: Cobalt-precorrin 6 <=> Cobalt-dihydro-precorrin 6. Cobalt-precorrin 6 + NADH + H+ <=> Cobalt-dihydro-precorrin 6 + NAD+ (R05812, EC 1.3.1.106). Catalysed by precorrin-6A/cobalt-precorrin-6A reductase: PR018_17455.
Step 10: Cobalt-dihydro-precorrin 6 <=> Cobalt-precorrin 7. Cobalt-dihydro-precorrin 6 + S-Adenosyl-L-methionine <=> Cobalt-precorrin 7 + S-Adenosyl-L-homocysteine + CO2 (R07774, EC 2.1.1.196). Catalysed by precorrin-6B C5,15-methyltransferase / cobalt-precorrin-6B C5,C15-methyltransferase: cbiE.
Step 11: Cobalt-precorrin 7 <=> Cobalt-precorrin 8. Cobalt-precorrin 7 + S-Adenosyl-L-methionine <=> Cobalt-precorrin 8 + S-Adenosyl-L-homocysteine (R07775, EC 2.1.1.289). Catalysed by precorrin-6B C5,15-methyltransferase / cobalt-precorrin-6B C5,C15-methyltransferase: cbiE.
Step 12: Cobalt-precorrin 8 <=> Cobyrinate (R05814, EC 5.4.99.60). Catalysed by precorrin-8X/cobalt-precorrin-8 methylmutase: PR018_17440.
Step 13: Cobyrinate <=> Cob(II)yrinate a,c diamide. Cobyrinate + 2 L-Glutamine + 2 ATP + 2 H2O <=> Cob(II)yrinate a,c diamide + 2 L-Glutamate + 2 ADP + 2 Orthophosphate (R05815, EC 6.3.5.11). Catalysed by cobyrinic acid a,c-diamide synthase: PR018_08380.

## KDO2-lipid A biosynthesis, Raetz pathway, LpxL-LpxM type (module M00060, partly present)
Step 1: UDP-N-acetyl-alpha-D-glucosamine <=> UDP-3-O-(3-hydroxytetradecanoyl)-N-acetylglucosamine. (3R)-3-Hydroxytetradecanoyl-[acyl-carrier protein] + UDP-N-acetyl-alpha-D-glucosamine <=> Acyl-carrier protein + UDP-3-O-(3-hydroxytetradecanoyl)-N-acetylglucosamine (R04567, EC 2.3.1.129). Catalysed by UDP-N-acetylglucosamine acyltransferase: lpxA (PR018_06090).
Step 2: UDP-3-O-(3-hydroxytetradecanoyl)-N-acetylglucosamine <=> UDP-3-O-(3-hydroxytetradecanoyl)-D-glucosamine. UDP-3-O-(3-hydroxytetradecanoyl)-N-acetylglucosamine + H2O <=> UDP-3-O-(3-hydroxytetradecanoyl)-D-glucosamine + Acetate (R04587, EC 3.5.1.108). Catalysed by UDP-3-O-[3-hydroxymyristoyl] N-acetylglucosamine deacetylase: lpxC (PR018_09020).
Step 3: UDP-3-O-(3-hydroxytetradecanoyl)-D-glucosamine <=> UDP-2,3-bis(3-hydroxytetradecanoyl)glucosamine. UDP-3-O-(3-hydroxytetradecanoyl)-D-glucosamine + (3R)-3-Hydroxytetradecanoyl-[acyl-carrier protein] <=> UDP-2,3-bis(3-hydroxytetradecanoyl)glucosamine + Acyl-carrier protein (R04550, EC 2.3.1.191). Catalysed by UDP-3-O-[3-hydroxymyristoyl] glucosamine N-acyltransferase: lpxD (PR018_06080).
Step 4: UDP-2,3-bis(3-hydroxytetradecanoyl)glucosamine <=> Lipid X. UDP-2,3-bis(3-hydroxytetradecanoyl)glucosamine + H2O <=> UMP + Lipid X (R04549, EC 3.6.1.54). Catalysed by UDP-2,3-diacylglucosamine hydrolase: PR018_06095.
Step 5: UDP-2,3-bis(3-hydroxytetradecanoyl)glucosamine + Lipid X <=> Lipid A disaccharide. UDP-2,3-bis(3-hydroxytetradecanoyl)glucosamine + Lipid X <=> UDP + Lipid A disaccharide (R04606, EC 2.4.1.182). Catalysed by lipid-A-disaccharide synthase: lpxB (PR018_06100).
Step 6: Lipid A disaccharide <=> 2,3,2'3'-Tetrakis(3-hydroxytetradecanoyl)-D-glucosaminyl-1,6-beta-D-glucosamine 1,4'-bisphosphate. ATP + Lipid A disaccharide <=> ADP + 2,3,2'3'-Tetrakis(3-hydroxytetradecanoyl)-D-glucosaminyl-1,6-beta-D-glucosamine 1,4'-bisphosphate (R04657, EC 2.7.1.130). Catalysed by tetraacyldisaccharide 4'-kinase: lpxK (PR018_01780).
Step 7: 2,3,2'3'-Tetrakis(3-hydroxytetradecanoyl)-D-glucosaminyl-1,6-beta-D-glucosamine 1,4'-bisphosphate <=> 3-Deoxy-D-manno-octulosonyl-lipid IV(A). 2,3,2'3'-Tetrakis(3-hydroxytetradecanoyl)-D-glucosaminyl-1,6-beta-D-glucosamine 1,4'-bisphosphate + CMP-3-deoxy-D-manno-octulosonate <=> 3-Deoxy-D-manno-octulosonyl-lipid IV(A) + CMP (R04658, EC 2.4.99.12). Catalysed by 3-deoxy-D-manno-octulosonic-acid transferase: waaA (PR018_01770).
Step 8: 3-Deoxy-D-manno-octulosonyl-lipid IV(A) <=> KDO2-lipid IVA. 3-Deoxy-D-manno-octulosonyl-lipid IV(A) + CMP-3-deoxy-D-manno-octulosonate <=> KDO2-lipid IVA + CMP (R05074, EC 2.4.99.13). Catalysed by 3-deoxy-D-manno-octulosonic-acid transferase: waaA.
